# Nucleotide metabolism - Jeotgalibaca ciconiae
KEGG pathway jeh01232
Organism: Jeotgalibaca ciconiae (Prokaryotes > Bacteria > Bacilli > Jeotgalibaca)
Projected from a reference pathway through KEGG orthologs, so not all of it need apply to this organism.
Class: Pathway map

Guanine ribonucleotide biosynthesis, IMP => GDP,GTP (module M00050, partly present):
Step 1: IMP => Xanthosine 5'-phosphate. IMP + NAD+ + H2O <=> Xanthosine 5'-phosphate + NADH + H+ (R01130, EC 1.1.1.205). Catalysed by IMP dehydrogenase: guaB (EJN90_06690).
Step 2: Xanthosine 5'-phosphate => GMP. ATP + Xanthosine 5'-phosphate + Ammonia <=> AMP + Diphosphate + GMP (R01230, EC 6.3.5.2). Catalysed by GMP synthase (glutamine-hydrolysing): EJN90_01150. Alternatively: ATP + Xanthosine 5'-phosphate + L-Glutamine + H2O <=> AMP + Diphosphate + GMP + L-Glutamate (R01231, EC 6.3.5.2). Catalysed by GMP synthase (glutamine-hydrolysing): EJN90_01150.
Step 3: GMP <=> GDP. ATP + GMP <=> ADP + GDP (R00332, EC 2.7.4.8). Catalysed by guanylate kinase: EJN90_11410.
Step 4: GDP <=> GTP. Reaction R00330. No gene is listed for this step.

Deoxyribonucleotide biosynthesis, ADP/GDP/CDP/UDP => dATP/dGTP/dCTP/dUTP (module M00053, partly present):
Step 1: ADP => dADP. dADP + Thioredoxin disulfide + H2O <=> Thioredoxin + ADP (R02017, EC 1.17.4.1). Catalysed by ribonucleoside-diphosphate reductase alpha chain: nrdE (EJN90_05255), EJN90_08490; ribonucleoside-diphosphate reductase beta chain: nrdF (EJN90_05250).
Step 2: dADP <=> dATP. Reaction R01137. No gene is listed for this step.
Step 3: New starting compound: GDP => dGDP. dGDP + Thioredoxin disulfide + H2O <=> GDP + Thioredoxin (R02019, EC 1.17.4.1). Catalysed by ribonucleoside-diphosphate reductase alpha chain: nrdE, EJN90_08490; ribonucleoside-diphosphate reductase beta chain: nrdF.
Step 4: dGDP <=> dGTP. Reaction R01857. No gene is listed for this step.
Step 5: New starting compound: CDP => dCDP. dCDP + Thioredoxin disulfide + H2O <=> Thioredoxin + CDP (R02024, EC 1.17.4.1). Catalysed by ribonucleoside-diphosphate reductase alpha chain: nrdE, EJN90_08490; ribonucleoside-diphosphate reductase beta chain: nrdF.
Step 6: dCDP <=> dCTP. Reaction R02326. No gene is listed for this step.
Step 7: New starting compound: UDP <=> dUDP. dUDP + Thioredoxin disulfide + H2O <=> Thioredoxin + UDP (R02018, EC 1.17.4.1). Catalysed by ribonucleoside-diphosphate reductase alpha chain: nrdE, EJN90_08490; ribonucleoside-diphosphate reductase beta chain: nrdF.
Step 8: dUDP <=> dUTP. Reaction R02331. No gene is listed for this step.

Pyrimidine deoxyribonucleotide biosynthesis, UDP => dTTP (module M00938, partly present):
Step 1: UDP <=> dUDP. Reaction R02018 (nrdE, EJN90_08490, nrdF), as in step 7 of module M00053.
Step 2: dUDP <=> dUTP. Reaction R02331. No gene is listed for this step.
Step 3: dUTP => dUMP. dUTP + H2O <=> dUMP + Diphosphate (R02100, EC 3.6.1.23). Catalysed by dUTP diphosphatase: EJN90_05710.
Step 4: dUMP => dTMP. dUMP + 5,10-Methylenetetrahydrofolate <=> Dihydrofolate + dTMP (R02101, EC 2.1.1.45). Catalysed by thymidylate synthase: EJN90_12300.
Step 5: dTMP => dTDP. ATP + dTMP <=> ADP + dTDP (R02094, EC 2.7.4.9). Catalysed by dTMP kinase: EJN90_05415.
Step 6: dTDP <=> dTTP. Reaction R02093. No gene is listed for this step.

Adenine ribonucleotide biosynthesis, IMP => ADP,ATP (module M00049, partly present):
Step 1: IMP => N6-(1,2-Dicarboxyethyl)-AMP. GTP + IMP + L-Aspartate <=> GDP + Orthophosphate + N6-(1,2-Dicarboxyethyl)-AMP (R01135, EC 6.3.4.4). Catalysed by adenylosuccinate synthase: EJN90_05150.
Step 2: N6-(1,2-Dicarboxyethyl)-AMP => AMP. N6-(1,2-Dicarboxyethyl)-AMP <=> Fumarate + AMP (R01083, EC 4.3.2.2). Catalysed by adenylosuccinate lyase: EJN90_04640, EJN90_05155.
Step 3: AMP <=> ADP. ATP + AMP <=> 2 ADP (R00127, EC 2.7.4.3). Catalysed by adenylate kinase: EJN90_03470.
Step 4: ADP <=> ATP. Reaction R00331. No gene is listed for this step.

Pyrimidine ribonucleotide biosynthesis, UMP => UDP/UTP,CDP/CTP (module M00052, partly present):
Step 1: UMP <=> UDP. ATP + UMP <=> ADP + UDP (R00158, EC 2.7.4.22). Catalysed by uridylate kinase: EJN90_12710.
Step 2: UDP <=> UTP. Reaction R00156. No gene is listed for this step.
Step 3: UTP => CTP. ATP + UTP + Ammonia <=> ADP + Orthophosphate + CTP (R00571, EC 6.3.4.2). Catalysed by CTP synthase: EJN90_05105. Alternatively: ATP + UTP + L-Glutamine + H2O <=> ADP + Orthophosphate + CTP + L-Glutamate (R00573, EC 6.3.4.2). Catalysed by CTP synthase: EJN90_05105.
Step 4: CTP <=> CDP. Reaction R00570. No gene is listed for this step.

Further reactions:
  Adenosine => Inosine. Adenosine + H2O <=> Inosine + Ammonia (R01560, EC 3.5.4.4). Catalysed by purine-nucleoside/S-methyl-5'-thioadenosine phosphorylase / adenosine deaminase: pgeF (EJN90_13500).
  Inosine <=> Hypoxanthine. Inosine + Orthophosphate <=> Hypoxanthine + alpha-D-Ribose 1-phosphate (R01863, EC 2.4.2.1). Catalysed by purine-nucleoside phosphorylase: EJN90_11945; purine-nucleoside phosphorylase: deoD (EJN90_12325); purine-nucleoside/S-methyl-5'-thioadenosine phosphorylase / adenosine deaminase: pgeF.
  Guanosine <=> Guanine. Guanosine + Orthophosphate <=> Guanine + alpha-D-Ribose 1-phosphate (R02147, EC 2.4.2.1). Catalysed by purine-nucleoside phosphorylase: EJN90_11945; purine-nucleoside phosphorylase: deoD; purine-nucleoside/S-methyl-5'-thioadenosine phosphorylase / adenosine deaminase: pgeF.
  Adenine <=> AMP. AMP + Diphosphate <=> Adenine + 5-Phospho-alpha-D-ribose 1-diphosphate (R00190, EC 2.4.2.7). Catalysed by adenine phosphoribosyltransferase: EJN90_12750.
  Adenine => Hypoxanthine. Adenine + H2O <=> Hypoxanthine + Ammonia (R01244, EC 3.5.4.2). Catalysed by adenine deaminase: EJN90_06630.
  Hypoxanthine => IMP. IMP + Diphosphate <=> Hypoxanthine + 5-Phospho-alpha-D-ribose 1-diphosphate (R01132, EC 2.4.2.8). Catalysed by hypoxanthine phosphoribosyltransferase: hpt (EJN90_03645).
  GMP => IMP. IMP + Ammonia + NADP+ <=> GMP + NADPH + H+ (R01134, EC 1.7.1.7). Catalysed by GMP reductase: EJN90_08940.
  Deoxyguanosine <=> Guanine. Deoxyguanosine + Orthophosphate <=> Guanine + 2-Deoxy-D-ribose 1-phosphate (R01969, EC 2.4.2.1). Catalysed by purine-nucleoside phosphorylase: EJN90_11945; purine-nucleoside phosphorylase: deoD.
  Guanine => GMP. GMP + Diphosphate <=> Guanine + 5-Phospho-alpha-D-ribose 1-diphosphate (R01229, EC 2.4.2.22, 2.4.2.8). Catalysed by hypoxanthine phosphoribosyltransferase: hpt; xanthine phosphoribosyltransferase: EJN90_12580.
  dGMP <=> dGDP. ATP + dGMP <=> ADP + dGDP (R02090, EC 2.7.4.8). Catalysed by guanylate kinase: EJN90_11410.
  Cytosine => Uracil. Cytosine + H2O <=> Uracil + Ammonia (R00974, EC 3.5.4.1). Catalysed by cytosine/creatinine deaminase: EJN90_04080.
  Uracil => UMP. UMP + Diphosphate <=> Uracil + 5-Phospho-alpha-D-ribose 1-diphosphate (R00966, EC 2.4.2.9). Catalysed by uracil phosphoribosyltransferase: EJN90_00465; pyrimidine operon attenuation protein / uracil phosphoribosyltransferase: pyrR (EJN90_06890), pyrR (EJN90_12615).
  Uridine => UMP. ATP + Uridine <=> ADP + UMP (R00964, EC 2.7.1.48). Catalysed by uridine kinase: EJN90_11165.
  Uridine => UMP. GTP + Uridine <=> GDP + UMP (R00968, EC 2.7.1.48). Catalysed by uridine kinase: EJN90_11165.
  Uridine <=> Uracil. Uridine + Orthophosphate <=> Uracil + alpha-D-Ribose 1-phosphate (R01876, EC 2.4.2.2). Catalysed by pyrimidine-nucleoside phosphorylase: EJN90_01205.
  Cytidine => CMP. ATP + Cytidine <=> ADP + CMP (R00513, EC 2.7.1.48). Catalysed by uridine kinase: EJN90_11165.
  CMP <=> CDP. ATP + CMP <=> ADP + CDP (R00512, EC 2.7.4.25). Catalysed by CMP/dCMP kinase: EJN90_12030.
  Cytidine => CMP. GTP + Cytidine <=> GDP + CMP (R00517, EC 2.7.1.48). Catalysed by uridine kinase: EJN90_11165.
  Cytidine => Uridine. Cytidine + H2O <=> Uridine + Ammonia (R01878, EC 3.5.4.5). Catalysed by cytidine deaminase: EJN90_00120, cdd (EJN90_00650), EJN90_13695.
  Cytidine <=> Cytosine. Cytidine + Orthophosphate <=> Cytosine + alpha-D-Ribose 1-phosphate (R02296, EC 2.4.2.2). Catalysed by pyrimidine-nucleoside phosphorylase: EJN90_01205.
  dCMP => dUMP. dCMP + H2O <=> dUMP + Ammonia (R01663, EC 3.5.4.12). Catalysed by dCMP deaminase: EJN90_11300.
  dUMP => dUDP. ATP + dUMP <=> ADP + dUDP (R02098, EC 2.7.4.9). Catalysed by dTMP kinase: EJN90_05415.
  Deoxyuridine => dUMP. ATP + Deoxyuridine <=> ADP + dUMP (R02099, EC 2.7.1.21). Catalysed by thymidine kinase: EJN90_00490.
  dCMP <=> dCDP. ATP + dCMP <=> ADP + dCDP (R01665, EC 2.7.4.25). Catalysed by CMP/dCMP kinase: EJN90_12030.
  Deoxycytidine => Deoxyuridine. Deoxycytidine + H2O <=> Deoxyuridine + Ammonia (R02485, EC 3.5.4.5). Catalysed by cytidine deaminase: EJN90_00120, cdd, EJN90_13695.
  Thymidine => dTMP. ATP + Thymidine <=> ADP + dTMP (R01567, EC 2.7.1.21). Catalysed by thymidine kinase: EJN90_00490.
  Thymidine <=> Thymine. Thymidine + Orthophosphate <=> Thymine + 2-Deoxy-D-ribose 1-phosphate (R01570, EC 2.4.2.2). Catalysed by pyrimidine-nucleoside phosphorylase: EJN90_01205.
  dTTP => dTMP. dTTP + H2O <=> dTMP + Diphosphate (R11323, EC 3.6.1.-). Catalysed by nucleoside triphosphate pyrophosphatase: maf (EJN90_07520).
  Adenosine <=> Adenine. Adenosine + Orthophosphate <=> Adenine + alpha-D-Ribose 1-phosphate (R01561, EC 2.4.2.1). Catalysed by purine-nucleoside phosphorylase: EJN90_11945; purine-nucleoside phosphorylase: deoD; purine-nucleoside/S-methyl-5'-thioadenosine phosphorylase / adenosine deaminase: pgeF.
  Xanthine => Xanthosine 5'-phosphate. Xanthosine 5'-phosphate + Diphosphate <=> Xanthine + 5-Phospho-alpha-D-ribose 1-diphosphate (R02142, EC 2.4.2.22, 2.4.2.8). Catalysed by hypoxanthine phosphoribosyltransferase: hpt; xanthine phosphoribosyltransferase: EJN90_12580.
  Xanthosine <=> Xanthine. Xanthosine + Orthophosphate <=> Xanthine + alpha-D-Ribose 1-phosphate (R02297, EC 2.4.2.1). Catalysed by purine-nucleoside phosphorylase: EJN90_11945; purine-nucleoside phosphorylase: deoD.
  ATP => dATP. ATP + Formate <=> dATP + CO2 + H2O (R11634, EC 1.1.98.6). Catalysed by ribonucleoside-triphosphate reductase (formate): EJN90_05275.
  GTP => dGTP. GTP + Formate <=> dGTP + CO2 + H2O (R11633, EC 1.1.98.6). Catalysed by ribonucleoside-triphosphate reductase (formate): EJN90_05275.
  UTP => UMP. UTP + H2O <=> UMP + Diphosphate (R00662, EC 3.6.1.-). Catalysed by nucleoside triphosphate pyrophosphatase: maf.
  UTP => dUTP. UTP + Formate <=> dUTP + CO2 + H2O (R11635, EC 1.1.98.6). Catalysed by ribonucleoside-triphosphate reductase (formate): EJN90_05275.
  CTP => CMP. CTP + H2O <=> CMP + Diphosphate (R00515, EC 3.6.1.-). Catalysed by nucleoside triphosphate pyrophosphatase: maf.
  CTP => dCTP. CTP + Formate <=> dCTP + CO2 + H2O (R11636, EC 1.1.98.6). Catalysed by ribonucleoside-triphosphate reductase (formate): EJN90_05275.
  XTP => Xanthosine 5'-phosphate. XTP + H2O <=> Xanthosine 5'-phosphate + Diphosphate (R02720, EC 3.6.1.66). Catalysed by XTP/dITP diphosphohydrolase: EJN90_13155.
  dITP => 2'-Deoxyinosine 5'-phosphate. dITP + H2O <=> 2'-Deoxyinosine 5'-phosphate + Diphosphate (R03531, EC 3.6.1.66). Catalysed by XTP/dITP diphosphohydrolase: EJN90_13155.
  Deoxyinosine <=> Hypoxanthine. Deoxyinosine + Orthophosphate <=> Hypoxanthine + 2-Deoxy-D-ribose 1-phosphate (R02748, EC 2.4.2.1). Catalysed by purine-nucleoside phosphorylase: EJN90_11945; purine-nucleoside phosphorylase: deoD.
  dAMP <=> dADP. ATP + dAMP <=> ADP + dADP (R01547, EC 2.7.4.3). Catalysed by adenylate kinase: EJN90_03470.
  Deoxyadenosine <=> Adenine. Deoxyadenosine + Orthophosphate <=> Adenine + 2-Deoxy-D-ribose 1-phosphate (R02557, EC 2.4.2.1). Catalysed by purine-nucleoside phosphorylase: EJN90_11945; purine-nucleoside phosphorylase: deoD.
